One subsystem of Path2Models BMID000000140863, a genome-scale metabolic model of Dichelobacter nodosus (strain VCS1703A): 4 reactions and 7 genes.
The model assigns no subsystems; reactions are grouped by the KEGG pathway of their KEGG reaction, so a group may be only a fragment of its pathway. Arrows are two-way because the pipeline did not curate directions.

- H(+) + ADP + phosphate + UDP-N-acetylmuramoyl-L-alanyl-D-glutamate(4-) <=> UDP-N-acetylmuramoyl-L-alaninate(3-) + ATP + D-glutamate in the intracellular. UDP-N-acetylmuramoyl-L-alanine:D-glutamate ligase(ADP-forming) (EC 6.3.2.9), encoded by murD [DNO_0983] or MetaCyc_GHHS_980_MONOMER.
- L-glutamate <=> D-glutamate in the intracellular. glutamate racemase (EC 5.1.1.3), encoded by murI [DNO_0005] or MetaCyc_GHHS_4_MONOMER.
- H(+) + UDP-N-acetylmuramoyl-L-alaninate(3-) + ADP + phosphate <=> ATP + L-alanine zwitterion + UDP-N-acetyl-alpha-D-muramate in the intracellular. UDP-N-acetylmuramate:L-alanine ligase (ADP-forming) (EC 6.3.2.8), encoded by murC [DNO_0980] or MetaCyc_GHHS_977_MONOMER.
- H2O + L-glutamine zwitterion <=> NH4(+) + L-glutamate in the intracellular. L-Glutamine amidohydrolase (EC 1.4.1.13, 1.4.7.1, 3.5.1.2, 3.5.1.38, 4.3.3.6, 6.3.5.4, 6.3.5.5), encoded by MetaCyc_GHHS_393_MONOMER.

Subsystem: D-Glutamine and D-glutamate metabolism